One subsystem of SRR9220450.asm1 (Gibbons-Lab/2021_microbiome_course_data), a genome-scale metabolic model of an organism or community that the file does not name: 15 reactions and 19 genes.
The model file names no subsystems; reactions are grouped by the subsystem or pathway that their identifiers have in BiGG, VMH, KEGG or MetaCyc, so a group may be only a fragment of its pathway.

1. Murein polymerizing transglycosylase
   2 Undecaprenyl-diphospho-N-acetylmuramoyl-(N-acetylglucosamine)-L-ala-D-glu-meso-2,6-diaminopimeloyl-D-ala-D-ala [cytosol] => 2 H+ [cytosol] + Two linked disacharide pentapeptide murein units (uncrosslinked, middle of chain) [periplasm] + 2 Undecaprenyl diphosphate [cytosol]
   Genes: k141_124_257 or k141_26_143 or k141_98_115 or k141_98_52 or (k141_124_257 and k141_92_42) or (k141_26_143 and k141_92_42) or (k141_92_42 and k141_98_52) or (k141_110_60 and k141_92_42 and k141_98_110) or (k141_124_257 and k141_92_42 and k141_98_110) or (k141_26_143 and k141_92_42 and k141_98_110) or (k141_92_42 and k141_98_110 and k141_98_52)

2. Murein crosslinking transpeptidase 1A:(A2pm->D-ala) (periplasm)
   Two linked disacharide pentapeptide murein units (uncrosslinked, middle of chain) => D-Alanine + Two disacharide linked murein units, pentapeptide crosslinked tetrapeptide (A2pm->D-ala) (middle of chain)  (periplasm)
   Genes: k141_26_143 or k141_41_53 or k141_98_115 or k141_98_52 or (k141_26_143 and k141_41_53 and k141_98_115) or (k141_41_53 and k141_98_115 and k141_98_52)

3. Murein D,D-carboxypeptidase (murein5px4p) (periplasm), EC 3.4.16.4
   H2O + Two disacharide linked murein units, pentapeptide crosslinked tetrapeptide (A2pm->D-ala) (middle of chain) => D-Alanine + Two disacharide linked murein units, tetrapeptide corsslinked tetrapeptide (A2pm->D-ala) (middle of chain)  (periplasm)
   Genes: k141_110_86 or k141_124_155 or k141_18_173 or k141_41_50 or k141_56_48 or k141_96_232

4. Murein L,D-carboxypeptidase (murein5px4p) (periplasm), EC 3.4.17.13
   H2O + Two disacharide linked murein units, pentapeptide crosslinked tetrapeptide (A2pm->D-ala) (middle of chain) => D-Alanyl-D-alanine + Two disacharide linked murein units, tripeptide crosslinked tetrapeptide (A2pm->D-ala) (middle of chain)  (periplasm)
   Genes: k141_56_73 or k141_60_292 or k141_76_58 or k141_92_87 or k141_96_239

5. Murein crosslinking transpeptidase 1B:(A2pm->A2pm) (periplasm)
   Two linked disacharide pentapeptide murein units (uncrosslinked, middle of chain) => D-Alanyl-D-alanine + Two disacharide linked murein units, pentapeptide corsslinked tripeptide (A2pm->A2pm) (middle of chain)  (periplasm)
   Genes: k141_26_143 or k141_41_53 or k141_60_292 or k141_76_58 or k141_98_52

6. Murein L,D-carboxypeptidase (murein5px3p) (periplasm), EC 3.4.17.13
   H2O + Two disacharide linked murein units, pentapeptide corsslinked tripeptide (A2pm->A2pm) (middle of chain) => D-Alanyl-D-alanine + Two disacharide linked murein units, tripeptide crosslinked tripeptide (A2pm->A2pm) (middle of chain)  (periplasm)
   Genes: k141_56_73 or k141_60_292 or k141_76_58 or k141_92_87 or k141_96_239

7. Murein D,D-carboxypeptidase (murein5p5p) (periplasm), EC 3.4.16.4
   H2O + Two linked disacharide pentapeptide murein units (uncrosslinked, middle of chain) => D-Alanine + Two linked disacharide pentapeptide and tetrapeptide murein units (uncrosslinked, middle of chain)  (periplasm)
   Genes: k141_110_86 or k141_124_155 or k141_18_173 or k141_41_50 or k141_56_48 or k141_96_232

8. Murein D,D-carboxypeptidase (murein5p4p) (periplasm), EC 3.4.16.4
   H2O + Two linked disacharide pentapeptide and tetrapeptide murein units (uncrosslinked, middle of chain) => D-Alanine + Two linked disacharide tetrapeptide murein units (uncrosslinked, middle of chain)  (periplasm)
   Genes: k141_110_86 or k141_124_155 or k141_18_173 or k141_41_50 or k141_56_48 or k141_96_232

9. Murein L,D-carboxypeptidase (murein4p4p) (periplasm), EC 3.4.17.13
   H2O + Two linked disacharide tetrapeptide murein units (uncrosslinked, middle of chain) => D-Alanine + Two linked disacharide tetrapeptide and tripeptide murein units (uncrosslinked, middle of chain)  (periplasm)
   Genes: k141_56_73 or k141_60_292 or k141_76_58 or k141_92_87 or k141_96_239

10. Murein L,D-carboxypeptidase (murein4p3p) (periplasm), EC 3.4.17.13
   H2O + Two linked disacharide tetrapeptide and tripeptide murein units (uncrosslinked, middle of chain) => D-Alanine + Two linked disacharide tripeptide murein units (uncrosslinked, middle of chain)  (periplasm)
   Genes: k141_56_73 or k141_60_292 or k141_76_58 or k141_92_87 or k141_96_239

11. Murein L,D-carboxypeptidase (murein5p5p) (periplasm), EC 3.4.17.13
   H2O + Two linked disacharide pentapeptide murein units (uncrosslinked, middle of chain) => D-Alanyl-D-alanine + Two linked disacharide pentapeptide and tripeptide murein units (uncrosslinked, middle of chain)  (periplasm)
   Genes: k141_56_73 or k141_60_292 or k141_76_58 or k141_92_87 or k141_96_239

12. Murein D,D-carboxypeptidase (murein5p3p) (periplasm), EC 3.4.16.4
   H2O + Two linked disacharide pentapeptide and tripeptide murein units (uncrosslinked, middle of chain) => D-Alanine + Two linked disacharide tetrapeptide and tripeptide murein units (uncrosslinked, middle of chain)  (periplasm)
   Genes: k141_110_86 or k141_124_155 or k141_18_173 or k141_41_50 or k141_56_48 or k141_96_232

13. Murein polymerizing transglycosylase 2 (three linked units)
   Two linked disacharide pentapeptide murein units (uncrosslinked, middle of chain) [periplasm] + Undecaprenyl-diphospho-N-acetylmuramoyl-(N-acetylglucosamine)-L-ala-D-glu-meso-2,6-diaminopimeloyl-D-ala-D-ala [cytosol] => H+ [cytosol] + Three linked disacharide pentapeptide murein units (uncrosslinked, middle of chain) [periplasm] + Undecaprenyl diphosphate [cytosol]
   Genes: k141_124_257 or k141_26_143 or k141_98_52 or (k141_124_257 and k141_92_42) or (k141_26_143 and k141_92_42) or (k141_92_42 and k141_98_52) or (k141_110_60 and k141_92_42 and k141_98_110) or (k141_124_257 and k141_92_42 and k141_98_110) or (k141_26_143 and k141_92_42 and k141_98_110) or (k141_92_42 and k141_98_110 and k141_98_52)

14. Murein crosslinking transpeptidase 1A:(A2pm->D-ala) (periplasm)
   Three linked disacharide pentapeptide murein units (uncrosslinked, middle of chain) => 2 D-Alanine + Three disacharide linked murein units (pentapeptide crosslinked tetrapeptide (A2pm->D-ala) tetrapeptide corsslinked tetrapeptide (A2pm->D-ala)) (middle of chain)  (periplasm)
   Genes: k141_26_143 or k141_41_53 or k141_98_115 or k141_98_52 or (k141_26_143 and k141_41_53 and k141_98_115) or (k141_41_53 and k141_98_115 and k141_98_52)

15. Murein D,D-carboxypeptidase (murein5px4px4p) (periplasm), EC 3.4.16.4
   H2O + Three disacharide linked murein units (pentapeptide crosslinked tetrapeptide (A2pm->D-ala) tetrapeptide corsslinked tetrapeptide (A2pm->D-ala)) (middle of chain) => D-Alanine + Three disacharide linked murein units (tetrapeptide crosslinked tetrapeptide (A2pm->D-ala) & tetrapeptide corsslinked tetrapeptide (A2pm->D-ala)) (middle of chain)  (periplasm)
   Genes: k141_110_86 or k141_124_155 or k141_18_173 or k141_41_50 or k141_56_48 or k141_96_232

Genes: k141_26_143, k141_41_53, k141_98_115, k141_98_52, k141_60_292, k141_76_58, k141_110_86, k141_124_155, k141_18_173, k141_41_50, k141_56_48, k141_96_232, k141_56_73, k141_92_87, k141_96_239, k141_124_257, k141_92_42, k141_110_60, k141_98_110

Subsystem: Murein Biosynthesis